Fischerella-sp-NIES-3754 (paromita98/RECONSTRUCTION-OF-GENOME-SCALE-METABOLIC-MODEL): guaiacol biosynthesis
Organism: an organism or community that the file does not name
9 reactions.

- S-Adenosyl-L-methionine + Catechol ⇌ H+ + S-Adenosyl-homocysteine + Guaiacol in the cytosol. S-Adenosyl-L-methionine:catechol O-methyltransferase (EC 2.1.1.6), no gene assigned. KEGG R00827, R07330; MetaNetX MNXR106709.
- S-Adenosyl-L-methionine + Arterenol ⇌ H+ + S-Adenosyl-homocysteine + L-Normetanephrine in the cytosol. S-Adenosyl-L-methionine:catechol O-methyltransferase (EC 2.1.1.6), no gene assigned. KEGG R02534; MetaNetX MNXR104267.
- S-Adenosyl-L-methionine + L-Adrenaline ⇌ H+ + S-Adenosyl-homocysteine + L-Metanephrine in the cytosol. S-Adenosyl-L-methionine:catechol O-methyltransferase (EC 2.1.1.6), no gene assigned. KEGG R02920; MetaNetX MNXR107826.
- S-Adenosyl-L-methionine + Homoprotocatechuate ⇌ H+ + S-Adenosyl-homocysteine + Homovanillate in the cytosol. S-Adenosyl-L-methionine:catechol O-methyltransferase (EC 2.1.1.6), no gene assigned. KEGG R03304; MetaNetX MNXR108084.
- S-Adenosyl-L-methionine + Dopamine ⇌ H+ + S-Adenosyl-homocysteine + 3-Methoxytyramine in the cytosol. S-Adenosyl-L-methionine:catechol O-methyltransferase (EC 2.1.1.6), no gene assigned. KEGG R04301; MetaNetX MNXR97752.
- S-Adenosyl-L-methionine + 2-Hydroxyestrone ⇌ H+ + S-Adenosyl-homocysteine + 2-Methoxyestrone in the cytosol. S-adenosyl-L-methionine:2-Hydroxyestrone O-methyltransferase (EC 2.1.1.6), no gene assigned. KEGG R04762; MetaNetX MNXR103527.
- S-Adenosyl-L-methionine + 2-OH-Estradiol ⇌ H+ + S-Adenosyl-homocysteine + 2-Methoxyestradiol-17beta in the cytosol. rxn03260 (EC 2.1.1.6), no gene assigned. KEGG R04764; MetaNetX MNXR103664.
- S-Adenosyl-L-methionine + 3,4-Dihydroxyphenylethyleneglycol ⇌ H+ + S-Adenosyl-homocysteine + 3-Methoxy-4-hydroxyphenylethyleneglycol in the cytosol. S-Adenosyl-L-methionine:catechol O-methyltransferase (EC 2.1.1.6), no gene assigned. KEGG R04881; MetaNetX MNXR109187.
- S-Adenosyl-L-methionine + Dihydroxymandelic acid ⇌ H+ + S-Adenosyl-homocysteine + Vanillylmandelic acid in the cytosol. S-Adenosyl-L-methionine:catechol O-methyltransferase (EC 2.1.1.6), no gene assigned. KEGG R04887; MetaNetX MNXR109193.